NAD Metabolism in an organism or community that the file does not name
Subsystem of bin.3.permissive (franciscozorrilla/metaGEM), a genome-scale metabolic model of an organism or community that the file does not name. It holds 6 reactions and 4 genes.
The model file names no subsystems; reactions are grouped by the subsystem or pathway that their identifiers have in BiGG, VMH, KEGG or MetaCyc, so a group may be only a fragment of its pathway.

reaction | equation | compartment | EC | gene rule | PMID
Nicotinate-mononucleotide adenylyltransferase | ATP + Deamino-NAD+ + L-Glutamine + H2O -> AMP + L-Glutamate + H+ + Nicotinamide adenine dinucleotide + Diphosphate | cytosol | 6.3.5.1 | NODE_495_length_1192_cov_4_204046 | -
Nicotinamide ribonucleotide phosphohydrolase | H2O + NMN -> Phosphate + N Ribosylnicotinamide C11H15N2O5 | cytosol | 3.1.3.5 | NODE_441_length_1374_cov_2_721001 | -
Purine nucleoside phosphorylase | Phosphate + N Ribosylnicotinamide C11H15N2O5 <-> H+ + Nicotinamide + Alpha-D-Ribose 1-phosphate | cytosol | 2.4.2.1 | NODE_193_length_2923_cov_3_720711 or NODE_203_length_2803_cov_3_573299 | -
Nucleotide phosphatase | H+ + Nicotinate + Alpha-D-Ribose 1-phosphate -> Phosphate + Nicotinate D-ribonucleoside | cytosol | 2.4.2.1 | NODE_193_length_2923_cov_3_720711 | -
Nicotinate D-ribonucleotide synthase (ATP) | ATP + Nicotinate D-ribonucleoside -> ADP + H+ + Nicotinate D-ribonucleotide | cytosol | 2.7.1.173 | - | -
5'-nucleotidase | H2O + Nicotinate D-ribonucleotide -> Phosphate + Nicotinate D-ribonucleoside | cytosol | 3.1.3.5 | NODE_441_length_1374_cov_2_721001 | -

Genes: NODE_495_length_1192_cov_4_204046, NODE_441_length_1374_cov_2_721001, NODE_193_length_2923_cov_3_720711, NODE_203_length_2803_cov_3_573299